One carbon pool by folate - Rhodococcus aetherivorans PSBB011
KEGG pathway raet00670
Organism: Rhodococcus aetherivorans PSBB011
Projected from a reference pathway through KEGG orthologs, so not all of it need apply to this organism.
Only part of this genome's gene assignments is listed here.
Class: Metabolism > Metabolism of cofactors and vitamins

Reactions:
  Tetrahydrofolate <=> 5,10-Methylenetetrahydrofolate. [Protein]-S8-aminomethyldihydrolipoyllysine + Tetrahydrofolate <=> Dihydrolipoylprotein + 5,10-Methylenetetrahydrofolate + Ammonia (R04125, EC 2.1.2.10). Catalysed by glycine cleavage system T protein (aminomethyltransferase): gcvT (JQ505_15035).
  5,10-Methenyltetrahydrofolate => Folinic acid. Folinic acid <=> 5,10-Methenyltetrahydrofolate + H2O (R02300, EC 2.1.2.10). Catalysed by glycine cleavage system T protein (aminomethyltransferase): gcvT.
  10-Formyltetrahydrofolate => Tetrahydrofolate. 10-Formyltetrahydrofolate + H2O <=> Formate + Tetrahydrofolate (R00944, EC 3.5.1.10). Catalysed by formyltetrahydrofolate deformylase: purU (JQ505_11100).
  10-Formyltetrahydrofolate <=> Tetrahydrofolate. 10-Formyltetrahydrofolate + 1-(5'-Phosphoribosyl)-5-amino-4-imidazolecarboxamide <=> Tetrahydrofolate + 1-(5'-Phosphoribosyl)-5-formamido-4-imidazolecarboxamide (R04560, EC 2.1.2.3). Catalysed by phosphoribosylaminoimidazolecarboxamide formyltransferase / IMP cyclohydrolase: purH (JQ505_23985).

Other genes on the map:
  lpdA (JQ505_07960): dihydrolipoyl dehydrogenase [K00382; EC 1.8.1.4]
  lpdA (JQ505_10785): dihydrolipoyl dehydrogenase [K00382; EC 1.8.1.4]
